One subsystem of Lahtvee2016 - Automatically generated model for S. cerevisiae - tmp36_1 (BioModels MODEL1511100025), a genome-scale metabolic model of Saccharomyces cerevisiae: 12 reactions.

1. Carbamoyl-phosphate synthase arginine-specific large chain, EC 6.3.5.5
   2 ATP + L-glutamine + CO2 + 2 H2O → 2 ADP + L-glutamate + carbamoyl phosphate + phosphate  (cytosol)

2. Ornithine carbamoyltransferase, EC 2.1.3.3
   L-ornithine + carbamoyl phosphate → L-citrulline + phosphate  (cytosol)

3. Argininosuccinate synthase, EC 6.3.4.5
   ATP + L-aspartate + L-citrulline ⇌ AMP + N-(L-arginino)succinate + diphosphate  (cytosol)

4. Argininosuccinate lyase, EC 4.3.2.1
   N-(L-arginino)succinate ⇌ fumarate + L-arginine  (cytosol)

5. Arginase, EC 3.5.3.1
   L-arginine + H2O → L-ornithine + urea  (cytosol)

6. Ornithine aminotransferase, EC 2.6.1.13
   L-ornithine + 2-oxoglutarate → L-glutamate 5-semialdehyde + L-glutamate  (cytosol)

7. Ornithine decarboxylase, EC 4.1.1.17
   L-ornithine → putrescine + CO2  (cytosol)

8. Amino-acid acetyltransferase, EC 2.3.1.1
   acetyl-CoA + L-glutamate → CoA + N-acetyl-L-glutamate  (mitochondria)

9. Acetylglutamate kinase, EC 2.7.2.8
   ATP + N-acetyl-L-glutamate → ADP + N-acetyl-L-gamma-glutamyl phosphate  (mitochondria)

10. N-acetyl-gamma-glutamyl-phosphate reductase, EC 1.2.1.38
   NADPH + N-acetyl-L-gamma-glutamyl phosphate → NADP(+) + N-acetyl-L-glutamate 5-semialdehyde + phosphate  (mitochondria)

11. Acetylornithine aminotransferase, mitochondrial, EC 2.6.1.11
   L-glutamate + N-acetyl-L-glutamate 5-semialdehyde → 2-oxoglutarate + N2-acetyl-L-ornithine  (mitochondria)

12. Glutamate N-acetyltransferase, EC 2.3.1.35
   L-glutamate + N2-acetyl-L-ornithine → L-ornithine + N-acetyl-L-glutamate  (mitochondria)

Subsystem: Arginine metabolism